One subsystem of Maribacter_algarum (AuReMe/HoloInteract), a genome-scale metabolic model of Maribacter algarum (ex Zhang et al. 2020): 4 reactions and 5 genes.

reaction | equation | compartment | EC | gene rule | PMID
phosphopyruvate hydratase | 2-phospho-D-glycerate ⇌ phosphoenolpyruvate + H2O | cytosol | - | FEE95_RS01330 | -
pyruvate kinase | H+ + phosphoenolpyruvate + ADP → pyruvate + ATP | cytosol | - | (FEE95_RS06920) or (FEE95_RS17815) | -
2,3-bisphosphoglycerate-independent phosphoglycerate mutase | 2-phospho-D-glycerate ⇌ 3-phospho-D-glycerate | cytosol | - | FEE95_RS16085 | -
phosphoglycerate kinase | 3-phospho-D-glycerate + ATP ⇌ 3-phospho-D-glyceroyl phosphate + ADP | cytosol | - | FEE95_RS05925 | -

Subsystem: 1-butanol autotrophic biosynthesis (engineered)